One subsystem of 228574.0 (lanl/friendlyNets), a genome-scale metabolic model of Paenibacillus lactis: 19 reactions and 18 genes.
The model file names no subsystems; reactions are grouped by the subsystem or pathway that their identifiers have in BiGG, VMH, KEGG or MetaCyc, so a group may be only a fragment of its pathway.

1. ATP:shikimate 3-phosphotransferase, EC 2.7.1.71
   Shikimate + ATP => 3-phosphoshikimate + ADP + H+  (cytosol)
   Genes: SJW72_RS19235

2. Phosphoenolpyruvate:3-phosphoshikimate 5-O-(1-carboxyvinyl)-transferase, EC 2.5.1.19
   Phosphoenolpyruvate + 3-phosphoshikimate <=> Phosphate + 5-O--1-Carboxyvinyl-3-phosphoshikimate  (cytosol)
   Genes: aroA

3. 5-O-(1-Carboxyvinyl)-3-phosphoshikimate phosphate-lyase (chorismate-forming), EC 4.2.3.5
   5-O--1-Carboxyvinyl-3-phosphoshikimate => Phosphate + Chorismate  (cytosol)
   Genes: aroC

4. Chorismate pyruvate-lyase (amino-accepting), EC 4.1.3.27
   Chorismate + L-Glutamine => Anthranilate + Pyruvate + L-Glutamate + H+  (cytosol)
   Genes: trpE

5. N-(5-Phospho-D-ribosyl)anthranilate:pyrophosphate phosphoribosyl-transferase, EC 2.4.2.18
   Anthranilate + PRPP => PPi + H+ + N-5-phosphoribosyl-anthranilate  (cytosol)
   Genes: trpD

6. N-(5-Phospho-beta-D-ribosyl)anthranilate ketol-isomerase, EC 5.3.1.24
   N-5-phosphoribosyl-anthranilate <=> 1-(2-carboxyphenylamino)-1-deoxyribulose 5-phosphate  (cytosol)
   Genes: SJW72_RS17805

7. 1-(2-Carboxyphenylamino)-1-deoxy-D-ribulose-5-phosphate carboxy-lyase(cyclizing), EC 4.1.1.48
   H+ + 1-(2-carboxyphenylamino)-1-deoxyribulose 5-phosphate => H2O + CO2 + Indoleglycerol phosphate  (cytosol)
   Genes: trpC

8. (1S,2R)-1-C-(indol-3-yl)glycerol 3-phosphate D-glyceraldehyde-3-phosphate-lyase, EC 4.1.2.8, 4.2.1.20
   Indoleglycerol phosphate <=> Glyceraldehyde3-phosphate + indol  (cytosol)
   Genes: trpB and trpA

9. L-serine hydro-lyase (adding indole; L-tryptophan-forming), EC 4.2.1.122, 4.2.1.20
   L-Serine + indol => L-Tryptophan + H2O  (cytosol)
   Genes: trpB and trpA

10. Chorismate pyruvatemutase, EC 5.4.99.5
   Chorismate => Prephenate  (cytosol)
   Genes: SJW72_RS04700 or aroH or pheA or SJW72_RS25370

11. Prephenate:NAD+ oxidoreductase(decarboxylating), EC 1.3.1.12
   Prephenate + NAD => p-hydroxyphenylpyruvate + NADH + CO2  (cytosol)
   Genes: aroA or SJW72_RS17785

12. Prephenate:NADP+ oxidoreductase(decarboxylating), EC 1.3.1.13
   NADP + Prephenate => NADPH + CO2 + p-hydroxyphenylpyruvate  (cytosol)
   Genes: SJW72_RS17785

13. prephenate hydro-lyase (decarboxylating; phenylpyruvate-forming), EC 4.2.1.51, 4.2.1.91
   H+ + Prephenate => Phenylpyruvate + H2O + CO2  (cytosol)
   Genes: SJW72_RS04700 or pheA or SJW72_RS25370

14. chorismate pyruvate-lyase (amino-accepting; anthranilate-forming), EC 4.1.3.27
   NH3 + Chorismate => H2O + Pyruvate + H+ + Anthranilate  (cytosol)
   Genes: trpE

15. Shikimate:NADP+ 3-oxidoreductase, EC 1.1.1.25, 1.1.1.282
   NADP + Shikimate <=> 3-Dehydroshikimate + NADPH + H+  (cytosol)
   Genes: aroE

16. L-arogenate hydro-lyase (decarboxylating; L-phenylalanine-forming), EC 4.2.1.51, 4.2.1.91
   Pretyrosine + H+ => H2O + CO2 + L-Phenylalanine  (cytosol)
   Genes: SJW72_RS25370

17. Phosphoenolpyruvate:D-erythrose-4-phosphate C-(1-carboxyvinyl)transferase (phosphate hydrolysing, 2-carboxy-2-oxoethyl-forming), EC 2.5.1.54, 4.1.2.15
   H2O + Phosphoenolpyruvate + D-Erythrose4-phosphate => Phosphate + DAHP  (cytosol)
   Genes: SJW72_RS04700 or aroF

18. 2-Dehydro-3-deoxy-D-arabino-heptonate 7-phosphate phosphate-lyase (cyclyzing), EC 4.2.3.4
   DAHP => 5-Dehydroquinate + Phosphate  (cytosol)
   Genes: aroB

19. 3-Dehydroquinate hydro-lyase, EC 4.2.1.10
   5-Dehydroquinate => H2O + 3-Dehydroshikimate  (cytosol)
   Genes: aroQ

Genes: trpB, trpA, SJW72_RS19235, aroA, SJW72_RS17785, aroB, trpE, SJW72_RS04700, aroH, pheA, SJW72_RS25370, aroE, aroC, SJW72_RS17805, trpD, aroQ, aroF, trpC

Subsystem: Phenylalanine, tyrosine and tryptophan biosynthesis